Transport in Saccharomyces cerevisiae S288C (part 3 of 43)
Subsystem of modelSCE_Amylase (edkerk/pcSecYeastSpecies), a genome-scale metabolic model of Saccharomyces cerevisiae S288C. It holds 9745 reactions and 290 genes.
The model file names no subsystems; reactions are grouped by the subsystem or pathway that their identifiers have in BiGG, VMH, KEGG or MetaCyc, so a group may be only a fragment of its pathway.

- palmitate [cytoplasm] ⇌ palmitate [endoplasmic reticulum membrane]. palmitate transport, cytoplasm-ER membrane, no gene assigned.
- palmitate [cytoplasm] ⇌ palmitate [lipid particle]. hexadecanoate (n-C16:0) transport, cytoplasm-lipid particle, no gene assigned.
- palmitate [cell envelope] ⇌ palmitate [cytoplasm]. palmitate transport, cell envelope-cytoplasm, no gene assigned.
- palmitate [mitochondrial membrane] ⇌ palmitate [cytoplasm]. palmitate transport, mitochondrial membrane-cytoplasm, no gene assigned.
- palmitoleate [extracellular] ⇌ palmitoleate [cytoplasm]. hexadecenoate (n-C16:1) transport, no gene assigned.
- palmitoleate [cytoplasm] ⇌ palmitoleate [peroxisome]. fatty acid transport, no gene assigned.
- palmitoleate [cytoplasm] ⇌ palmitoleate [endoplasmic reticulum membrane]. palmitoleate transport, cytoplasm-ER membrane, no gene assigned.
- palmitoleate [cytoplasm] ⇌ palmitoleate [lipid particle]. hexadecenoate (n-C16:1) transport, cytoplasm-lipid particle, no gene assigned.
- palmitoleate [cell envelope] ⇌ palmitoleate [cytoplasm]. palmitoleate transport, cell envelope-cytoplasm, no gene assigned.
- hydrogen peroxide [cytoplasm] ⇌ hydrogen peroxide [nucleus]. hydrogen peroxide transport, no gene assigned.
- 3-hydroxy-3-methylglutaryl-CoA [cytoplasm] ⇌ 3-hydroxy-3-methylglutaryl-CoA [mitochondrion]. hydroxymethylglutaryl-CoA transport, no gene assigned.
- hypoxanthine [extracellular] ⇌ hypoxanthine [cytoplasm]. hypoxanthine transport, no gene assigned.
- indol-3-ylacetaldehyde [cytoplasm] ⇌ indol-3-ylacetaldehyde [mitochondrion]. indole-3-acetaldehyde transport, no gene assigned.
- indol-3-ylacetaldehyde [cytoplasm] ⇌ indol-3-ylacetaldehyde [extracellular]. indole-3-acetaldehyde transport, no gene assigned.
- indole-3-acetate [cytoplasm] ⇌ indole-3-acetate [mitochondrion]. indole-3-acetate transport, no gene assigned.
- inosine [extracellular] → inosine [cytoplasm]. inosine transport, no gene assigned.
- isoamylol [cytoplasm] ⇌ isoamylol [extracellular]. isoamyl alcohol transport, no gene assigned.
- isoamylol [cytoplasm] ⇌ isoamylol [mitochondrion]. isoamyl alcohol transport, no gene assigned.
- isobutanol [cytoplasm] ⇌ isobutanol [extracellular]. isobutyl alcohol transport, no gene assigned.
- isobutanol [cytoplasm] ⇌ isobutanol [mitochondrion]. isobutyl alcohol transport, no gene assigned.
- L-alanine [mitochondrion] → L-alanine [cytoplasm]. L-alanine transport, no gene assigned.
- H+ [cytoplasm] + L-alanine [cytoplasm] → H+ [extracellular] + L-alanine [extracellular]. L-alanine transport, encoded by BAP2 [YBR068C].
- H+ [extracellular] + L-alanine [extracellular] → H+ [cytoplasm] + L-alanine [cytoplasm]. L-alanine transport, encoded by BAP2 [YBR068C].
- H+ [cytoplasm] + L-alanine [cytoplasm] → H+ [extracellular] + L-alanine [extracellular]. L-alanine transport, encoded by AGP1 [YCL025C].
- H+ [extracellular] + L-alanine [extracellular] → H+ [cytoplasm] + L-alanine [cytoplasm]. L-alanine transport, encoded by AGP1 [YCL025C].
- H+ [cytoplasm] + L-alanine [cytoplasm] → H+ [extracellular] + L-alanine [extracellular]. L-alanine transport, encoded by BAP3 [YDR046C].
- H+ [extracellular] + L-alanine [extracellular] → H+ [cytoplasm] + L-alanine [cytoplasm]. L-alanine transport, encoded by BAP3 [YDR046C].
- H+ [cytoplasm] + L-alanine [cytoplasm] → H+ [extracellular] + L-alanine [extracellular]. L-alanine transport, encoded by GAP1 [YKR039W].
- H+ [extracellular] + L-alanine [extracellular] → H+ [cytoplasm] + L-alanine [cytoplasm]. L-alanine transport, encoded by GAP1 [YKR039W].
- H+ [cytoplasm] + L-alanine [cytoplasm] → H+ [extracellular] + L-alanine [extracellular]. L-alanine transport, encoded by TAT2 [YOL020W].
- H+ [extracellular] + L-alanine [extracellular] → H+ [cytoplasm] + L-alanine [cytoplasm]. L-alanine transport, encoded by TAT2 [YOL020W].
- H+ [cytoplasm] + L-alanine [cytoplasm] → H+ [extracellular] + L-alanine [extracellular]. L-alanine transport, encoded by PUT4 [YOR348C].
- H+ [extracellular] + L-alanine [extracellular] → H+ [cytoplasm] + L-alanine [cytoplasm]. L-alanine transport, encoded by PUT4 [YOR348C].
- H+ [cytoplasm] + L-alanine [cytoplasm] → H+ [extracellular] + L-alanine [extracellular]. L-alanine transport, encoded by DIP5 [YPL265W].
- H+ [extracellular] + L-alanine [extracellular] → H+ [cytoplasm] + L-alanine [cytoplasm]. L-alanine transport, encoded by DIP5 [YPL265W].
- H+ [cytoplasm] + L-alanine [cytoplasm] ⇌ H+ [vacuole] + L-alanine [vacuole]. L-alanine transport in via proton symport, no gene assigned.
- L-arabinitol [extracellular] ⇌ L-arabinitol [cytoplasm]. L-arabinitol transport, no gene assigned.
- (R)-carnitine [mitochondrion] → (R)-carnitine [cytoplasm]. L-carnitine transport, encoded by CRC1 [YOR100C].
- erythro-4-hydroxy-L-glutamic acid [cytoplasm] ⇌ erythro-4-hydroxy-L-glutamic acid [mitochondrion]. L-erythro-4-hydroxyglutamate transport, no gene assigned.
- erythro-4-hydroxy-L-glutamic acid [cytoplasm] ⇌ erythro-4-hydroxy-L-glutamic acid [peroxisome]. L-erythro-4-hydroxyglutamate transport, no gene assigned.
- L-homoserine [extracellular] ⇌ L-homoserine [cytoplasm]. L-homoserine transport, no gene assigned.
- L-isoleucine [mitochondrion] → L-isoleucine [cytoplasm]. L-isoleucine transport, no gene assigned.
- L-isoleucine [cytoplasm] → L-isoleucine [vacuole]. L-isoleucine transport, encoded by ATG22 [YCL038C].
- L-isoleucine [vacuole] → L-isoleucine [cytoplasm]. L-isoleucine transport, encoded by ATG22 [YCL038C].
- L-isoleucine [cytoplasm] + H+ [vacuole] → H+ [cytoplasm] + L-isoleucine [vacuole]. L-isoleucine transport, encoded by AVT1 [YJR001W].
- H+ [vacuole] + L-isoleucine [vacuole] → H+ [cytoplasm] + L-isoleucine [cytoplasm]. L-isoleucine transport, encoded by AVT3 [YKL146W].
- H+ [cytoplasm] + L-isoleucine [cytoplasm] → H+ [extracellular] + L-isoleucine [extracellular]. L-isoleucine transport, encoded by BAP2 [YBR068C].
- H+ [extracellular] + L-isoleucine [extracellular] → H+ [cytoplasm] + L-isoleucine [cytoplasm]. L-isoleucine transport, encoded by BAP2 [YBR068C].
- H+ [cytoplasm] + L-isoleucine [cytoplasm] → H+ [extracellular] + L-isoleucine [extracellular]. L-isoleucine transport, encoded by TAT1 [YBR069C].
- H+ [extracellular] + L-isoleucine [extracellular] → H+ [cytoplasm] + L-isoleucine [cytoplasm]. L-isoleucine transport, encoded by TAT1 [YBR069C].
- H+ [cytoplasm] + L-isoleucine [cytoplasm] → H+ [extracellular] + L-isoleucine [extracellular]. L-isoleucine transport, encoded by AGP1 [YCL025C].
- H+ [extracellular] + L-isoleucine [extracellular] → H+ [cytoplasm] + L-isoleucine [cytoplasm]. L-isoleucine transport, encoded by AGP1 [YCL025C].
- H+ [cytoplasm] + L-isoleucine [cytoplasm] → H+ [extracellular] + L-isoleucine [extracellular]. L-isoleucine transport, encoded by BAP3 [YDR046C].
- H+ [extracellular] + L-isoleucine [extracellular] → H+ [cytoplasm] + L-isoleucine [cytoplasm]. L-isoleucine transport, encoded by BAP3 [YDR046C].
- H+ [cytoplasm] + L-isoleucine [cytoplasm] → H+ [extracellular] + L-isoleucine [extracellular]. L-isoleucine transport, encoded by GAP1 [YKR039W].
- H+ [extracellular] + L-isoleucine [extracellular] → H+ [cytoplasm] + L-isoleucine [cytoplasm]. L-isoleucine transport, encoded by GAP1 [YKR039W].
- H+ [vacuole] + L-isoleucine [vacuole] → H+ [cytoplasm] + L-isoleucine [cytoplasm]. L-isoleucine transport, encoded by AVT4 [YNL101W].
- mannan [cytoplasm] ⇌ mannan [endoplasmic reticulum]. mannan transport, no gene assigned.
- mannosylinositol phosphorylceramide A (C24) [Golgi] ⇌ mannosylinositol phosphorylceramide A (C24) [endoplasmic reticulum]. MIPC transport, no gene assigned.
- mannosylinositol phosphorylceramide B (C24) [Golgi] ⇌ mannosylinositol phosphorylceramide B (C24) [endoplasmic reticulum]. MIPC transport, no gene assigned.
- mannosylinositol phosphorylceramide B' (C24) [Golgi] ⇌ mannosylinositol phosphorylceramide B' (C24) [endoplasmic reticulum]. MIPC transport, no gene assigned.
- mannosylinositol phosphorylceramide C (C24) [Golgi] ⇌ mannosylinositol phosphorylceramide C (C24) [endoplasmic reticulum]. MIPC transport, no gene assigned.
- mannosylinositol phosphorylceramide D (C24) [Golgi] ⇌ mannosylinositol phosphorylceramide D (C24) [endoplasmic reticulum]. MIPC transport, no gene assigned.
- mannosylinositol phosphorylceramide A (C26) [Golgi] ⇌ mannosylinositol phosphorylceramide A (C26) [endoplasmic reticulum]. MIPC transport, no gene assigned.
- mannosylinositol phosphorylceramide B (C26) [Golgi] ⇌ mannosylinositol phosphorylceramide B (C26) [endoplasmic reticulum]. MIPC transport, no gene assigned.
- mannosylinositol phosphorylceramide B' (C26) [Golgi] ⇌ mannosylinositol phosphorylceramide B' (C26) [endoplasmic reticulum]. MIPC transport, no gene assigned.
- mannosylinositol phosphorylceramide C (C26) [Golgi] ⇌ mannosylinositol phosphorylceramide C (C26) [endoplasmic reticulum]. MIPC transport, no gene assigned.
- mannosylinositol phosphorylceramide D (C26) [Golgi] ⇌ mannosylinositol phosphorylceramide D (C26) [endoplasmic reticulum]. MIPC transport, no gene assigned.
- NADPH [cytoplasm] ⇌ NADPH [endoplasmic reticulum]. NADPH transport, no gene assigned.
- ammonium [cytoplasm] ⇌ ammonium [mitochondrion]. NH3 transport, no gene assigned.
- nicotinamide [cytoplasm] ⇌ nicotinamide [nucleus]. nicotinamide diffusion, no gene assigned.
- NMN [extracellular] → NMN [cytoplasm]. NMN transport, no gene assigned.
- NMN [cytoplasm] ⇌ NMN [nucleus]. NMN transport, no gene assigned.
- NMN [cytoplasm] ⇌ NMN [peroxisome]. NMN transport, no gene assigned.
- oxygen [cytoplasm] ⇌ oxygen [endoplasmic reticulum]. O2 transport, no gene assigned.
- oxygen [cytoplasm] ⇌ oxygen [mitochondrion]. O2 transport, no gene assigned.
- oxygen [extracellular] ⇌ oxygen [cytoplasm]. O2 transport, no gene assigned.
- oxygen [cytoplasm] ⇌ oxygen [peroxisome]. O2 transport, no gene assigned.
- stearate [extracellular] ⇌ stearate [cytoplasm]. octadecanoate (n-C18:0) transport, no gene assigned.
- stearate [cytoplasm] → stearate [peroxisome]. octadecanoate (n-C18:0) transport, encoded by PXA2 [YKL188C] and PXA1 [YPL147W].
- stearate [peroxisome] → stearate [cytoplasm]. octadecanoate (n-C18:0) transport, encoded by PXA2 [YKL188C] and PXA1 [YPL147W].
- stearate [cytoplasm] ⇌ stearate [endoplasmic reticulum membrane]. stearate transport, cytoplasm-ER membrane, no gene assigned.
- stearate [cytoplasm] ⇌ stearate [lipid particle]. octadecanoate (n-C18:0) transport, cytoplasm-lipid particle, no gene assigned.
- stearate [cell envelope] ⇌ stearate [cytoplasm]. stearate transport, cell envelope-cytoplasm, no gene assigned.
- stearate [mitochondrial membrane] ⇌ stearate [cytoplasm]. stearate transport, mitochondrial membrane-cytoplasm, no gene assigned.
- oxaloacetate [cytoplasm] ⇌ oxaloacetate [extracellular]. oxaloacetate transport, no gene assigned.
- glutathione disulfide [extracellular] → glutathione disulfide [cytoplasm]. oxidized glutathione uniport, encoded by OPT1 [YJL212C].
- glutathione disulfide [cytoplasm] ⇌ glutathione disulfide [endoplasmic reticulum]. transport GSSG from c to er, no gene assigned.
- TRX1 disulphide [cytoplasm] ⇌ TRX1 disulphide [peroxisome]. oxidized thioredoxin transport, no gene assigned.
- palmitoyl-CoA [cytoplasm] ⇌ palmitoyl-CoA [endoplasmic reticulum]. palmitoyl-CoA transport, no gene assigned.
- pantetheine 4'-phosphate [cytoplasm] ⇌ pantetheine 4'-phosphate [mitochondrion]. panthetheine 4'-phosphate transport, no gene assigned.
- adenosine 3',5'-bismonophosphate [extracellular] ⇌ adenosine 3',5'-bismonophosphate [cytoplasm]. PAP uniport, no gene assigned.
- adenosine 3',5'-bismonophosphate [cytoplasm] → adenosine 3',5'-bismonophosphate [mitochondrion]. adenosine 3',5'-bisphosphate transport, encoded by MRX21 [YPR011C].
- adenosine 3',5'-bismonophosphate [mitochondrion] → adenosine 3',5'-bismonophosphate [cytoplasm]. adenosine 3',5'-bisphosphate transport, encoded by MRX21 [YPR011C].
- phenylacetaldehyde [cytoplasm] ⇌ phenylacetaldehyde [extracellular]. phenylacetaldehyde transport, no gene assigned.
- phenylacetaldehyde [cytoplasm] ⇌ phenylacetaldehyde [mitochondrion]. phenylacetaldehyde transport, no gene assigned.
- phosphate [cytoplasm] → phosphate [vacuole]. phosphate transport, encoded by PHO91 [YNR013C].
- phosphate [vacuole] → phosphate [cytoplasm]. phosphate transport, encoded by PHO91 [YNR013C].
- protoporphyrinogen [cytoplasm] ⇌ protoporphyrinogen [mitochondrion]. protoporphyrinogen IX transport, no gene assigned.
- PRPP [cytoplasm] ⇌ PRPP [mitochondrion]. PRPP transport, no gene assigned.
- diphosphate [cytoplasm] ⇌ diphosphate [mitochondrion]. pyrophosphate transport, no gene assigned.
- quinolinate [cytoplasm] ⇌ quinolinate [mitochondrion]. quinolinate transport, no gene assigned.
- TRX1 [cytoplasm] ⇌ TRX1 [peroxisome]. reduced thioredoxin transport, no gene assigned.
- riboflavin [extracellular] → riboflavin [cytoplasm]. riboflavin transport, encoded by MCH5 [YOR306C].
- riboflavin [cytoplasm] → riboflavin [mitochondrion]. riboflavin transport, no gene assigned.
- D-ribose [extracellular] → D-ribose [cytoplasm]. ribose transporter, encoded by HXT7 [YDR342C].
- D-ribose [extracellular] → D-ribose [cytoplasm]. ribose transporter, encoded by HXT4 [YHR092C].
- squalene [cytoplasm] ⇌ squalene [endoplasmic reticulum]. squalene transport, no gene assigned.
- (S)-2,3-epoxysqualene [endoplasmic reticulum] ⇌ (S)-2,3-epoxysqualene [cytoplasm]. squalene-2,3-epoxide transport, no gene assigned.
- succinate [extracellular] ⇌ succinate [cytoplasm]. succinate transport, no gene assigned.
- phosphate [mitochondrion] + succinate [cytoplasm] → phosphate [cytoplasm] + succinate [mitochondrion]. succinate transport, encoded by DIC1 [YLR348C].
- fumarate [mitochondrion] + succinate [cytoplasm] → fumarate [cytoplasm] + succinate [mitochondrion]. succinate-fumarate transport, encoded by SFC1 [YJR095W].
- thymidine [extracellular] ⇌ thymidine [cytoplasm]. thymidine transport, no gene assigned.
- tryptophol [cytoplasm] ⇌ tryptophol [extracellular]. tryptophol transport, no gene assigned.
- tryptophol [cytoplasm] ⇌ tryptophol [mitochondrion]. tryptophol transport, no gene assigned.
- H2O [cytoplasm] → H2O [endoplasmic reticulum]. water diffusion, encoded by AQY2 [YLL052C].
- H2O [endoplasmic reticulum] → H2O [cytoplasm]. water diffusion, encoded by AQY2 [YLL052C].
- H2O [cytoplasm] → H2O [endoplasmic reticulum]. water diffusion, encoded by AQY1 [YPR192W].
- H2O [endoplasmic reticulum] → H2O [cytoplasm]. water diffusion, encoded by AQY1 [YPR192W].
- H2O [cytoplasm] ⇌ H2O [Golgi]. water diffusion, no gene assigned.
- H2O [cytoplasm] ⇌ H2O [mitochondrion]. water diffusion, no gene assigned.
- H2O [cytoplasm] ⇌ H2O [nucleus]. water diffusion, no gene assigned.
- H2O [cytoplasm] ⇌ H2O [peroxisome]. water diffusion, no gene assigned.
- H2O [cytoplasm] ⇌ H2O [vacuole]. water diffusion, no gene assigned.
- 9H-xanthine [extracellular] ⇌ 9H-xanthine [cytoplasm]. xanthine transport, no gene assigned.
- xanthosine [extracellular] → xanthosine [cytoplasm]. xanthosine transport, no gene assigned.
- coenzyme A [cytoplasm] ⇌ coenzyme A [lipid particle]. coenzyme A: cytoplasm to LP, no gene assigned.
- H+ [cytoplasm] → H+ [mitochondrion]. proton leak, no gene assigned.
- 14-demethyllanosterol [extracellular] ⇌ 14-demethyllanosterol [cytoplasm]. 14-demethyllanosterol transport, no gene assigned.
- ergosta-5,7,22,24(28)-tetraen-3beta-ol [extracellular] ⇌ ergosta-5,7,22,24(28)-tetraen-3beta-ol [cytoplasm]. ergosta-5,7,22,24(28)-tetraen-3beta-ol transport, no gene assigned.
- ergosta-5,7,22,24(28)-tetraen-3beta-ol [cytoplasm] ⇌ ergosta-5,7,22,24(28)-tetraen-3beta-ol [endoplasmic reticulum]. ergosta-5,6,22,24,(28)-tetraen-3beta-ol transport, no gene assigned.
- octanoate [extracellular] ⇌ octanoate [cytoplasm]. octanoate (n-C8:0) transport, no gene assigned.
- octanoate [cytoplasm] ⇌ octanoate [peroxisome]. fatty acid transport, no gene assigned.
- decanoate [extracellular] ⇌ decanoate [cytoplasm]. decanoate (n-C10:0) transport, no gene assigned.
- decanoate [cytoplasm] ⇌ decanoate [peroxisome]. fatty acid transport, no gene assigned.
- laurate [extracellular] ⇌ laurate [cytoplasm]. laurate (n-C12:0) transport, no gene assigned.
- laurate [cytoplasm] → laurate [peroxisome]. fatty acid transport, encoded by PXA2 [YKL188C] and PXA1 [YPL147W].
- laurate [peroxisome] → laurate [cytoplasm]. fatty acid transport, encoded by PXA2 [YKL188C] and PXA1 [YPL147W].
- laurate [cytoplasm] ⇌ laurate [endoplasmic reticulum membrane]. laurate transport, cytoplasm-ER membrane, no gene assigned.
- laurate [endoplasmic reticulum membrane] ⇌ laurate [lipid particle]. laurate transport, ER membrane-lipid particle, no gene assigned.
- oleate [extracellular] ⇌ oleate [cytoplasm]. octadecenoate (n-C18:1) transport, no gene assigned.
- oleate [cytoplasm] → oleate [peroxisome]. octadecenoate (n-C18:1) transport, cytoplasm-peroxisome, encoded by PXA2 [YKL188C] and PXA1 [YPL147W].
- oleate [peroxisome] → oleate [cytoplasm]. octadecenoate (n-C18:1) transport, cytoplasm-peroxisome, encoded by PXA2 [YKL188C] and PXA1 [YPL147W].
- oleate [cytoplasm] ⇌ oleate [endoplasmic reticulum membrane]. oleate transport, cytoplasm-ER membrane, no gene assigned.
- oleate [endoplasmic reticulum] ⇌ oleate [endoplasmic reticulum membrane]. oleate transporting out er, no gene assigned.
- oleate [cytoplasm] ⇌ oleate [lipid particle]. octadecenoate (n-C18:1) transport, cytoplasm-lipid particle, no gene assigned.
- oleate [cell envelope] ⇌ oleate [cytoplasm]. oleate transport, cell envelope-cytoplasm, no gene assigned.
- oleate [cytoplasm] ⇌ oleate [mitochondrion]. oleate transport, no gene assigned.
- H2O [cytoplasm] + ATP [cytoplasm] + lauroyl-CoA [cytoplasm] → H+ [cytoplasm] + phosphate [cytoplasm] + ADP [cytoplasm] + lauroyl-CoA [peroxisome]. fatty acyl-CoA transport via ABC system (C12:0), encoded by PXA2 [YKL188C] and PXA1 [YPL147W].
- H2O [cytoplasm] + ATP [cytoplasm] + myristoyl-CoA [cytoplasm] → H+ [cytoplasm] + phosphate [cytoplasm] + ADP [cytoplasm] + myristoyl-CoA [peroxisome]. fatty acyl-CoA transport via ABC system (C14:0), encoded by PXA2 [YKL188C] and PXA1 [YPL147W].
- H2O [cytoplasm] + ATP [cytoplasm] + palmitoyl-CoA [cytoplasm] → H+ [cytoplasm] + phosphate [cytoplasm] + ADP [cytoplasm] + palmitoyl-CoA [peroxisome]. fatty acyl-CoA transport via ABC system (C16:0), encoded by PXA2 [YKL188C] and PXA1 [YPL147W].
- H2O [cytoplasm] + ATP [cytoplasm] + palmitoleoyl-CoA(4-) [cytoplasm] → H+ [cytoplasm] + phosphate [cytoplasm] + ADP [cytoplasm] + palmitoleoyl-CoA(4-) [peroxisome]. fatty acyl-CoA transport via ABC system (C16:1), encoded by PXA2 [YKL188C] and PXA1 [YPL147W].
- H2O [cytoplasm] + ATP [cytoplasm] + stearoyl-CoA [cytoplasm] → H+ [cytoplasm] + phosphate [cytoplasm] + ADP [cytoplasm] + stearoyl-CoA [peroxisome]. fatty acyl-CoA transport via ABC system (C18:0), encoded by PXA2 [YKL188C] and PXA1 [YPL147W].
- H2O [cytoplasm] + ATP [cytoplasm] + oleoyl-CoA [cytoplasm] → H+ [cytoplasm] + phosphate [cytoplasm] + ADP [cytoplasm] + oleoyl-CoA [peroxisome]. fatty acyl-CoA transport via ABC system (C18:1), encoded by PXA2 [YKL188C] and PXA1 [YPL147W].
- malonyl-CoA [cytoplasm] ⇌ malonyl-CoA [endoplasmic reticulum membrane]. malonyl-CoA transport, cytoplasm-ER membrane, no gene assigned.
- lauroyl-CoA [cytoplasm] ⇌ lauroyl-CoA [endoplasmic reticulum membrane]. lauroyl-CoA transport, cytoplasm-ER membrane, no gene assigned.
- myristoyl-CoA [cytoplasm] ⇌ myristoyl-CoA [endoplasmic reticulum membrane]. myristoyl-CoA transport, cytoplasm-ER membrane, no gene assigned.
- palmitoyl-CoA [cytoplasm] ⇌ palmitoyl-CoA [endoplasmic reticulum membrane]. palmitoyl-CoA transport, cytoplasm-ER membrane, no gene assigned.
- palmitoleoyl-CoA(4-) [cytoplasm] ⇌ palmitoleoyl-CoA(4-) [endoplasmic reticulum membrane]. palmitoleoyl-CoA transport, cytoplasm-ER membrane, no gene assigned.
- stearoyl-CoA [cytoplasm] ⇌ stearoyl-CoA [endoplasmic reticulum membrane]. stearoyl-CoA transport, cytoplasm-ER membrane, no gene assigned.
- oleoyl-CoA [cytoplasm] ⇌ oleoyl-CoA [endoplasmic reticulum membrane]. oleoyl-CoA transport, cytoplasm-ER membrane, no gene assigned.
- H+ [cytoplasm] ⇌ H+ [endoplasmic reticulum membrane]. H+ transport, cytoplasm-ER membrane, no gene assigned.
- H2O [cytoplasm] → H2O [endoplasmic reticulum membrane]. H2O transport, cytoplasm-ER membrane, encoded by AQY2 [YLL052C].
- H2O [endoplasmic reticulum membrane] → H2O [cytoplasm]. H2O transport, cytoplasm-ER membrane, encoded by AQY2 [YLL052C].
- H2O [cytoplasm] → H2O [endoplasmic reticulum membrane]. H2O transport, cytoplasm-ER membrane, encoded by AQY1 [YPR192W].
- H2O [endoplasmic reticulum membrane] → H2O [cytoplasm]. H2O transport, cytoplasm-ER membrane, encoded by AQY1 [YPR192W].
- carbon dioxide [cytoplasm] ⇌ carbon dioxide [endoplasmic reticulum membrane]. CO2 transport, cytoplasm-ER membrane, no gene assigned.
- coenzyme A [cytoplasm] ⇌ coenzyme A [endoplasmic reticulum membrane]. coenzyme A transport, cytoplasm-ER membrane, no gene assigned.
- NADPH [cytoplasm] ⇌ NADPH [endoplasmic reticulum membrane]. NADPH transport, cytoplasm-ER membrane, no gene assigned.
- oxygen [cytoplasm] ⇌ oxygen [endoplasmic reticulum membrane]. O2 transport, cytoplasm-ER membrane, no gene assigned.
- NADH [cytoplasm] ⇌ NADH [endoplasmic reticulum membrane]. NADH transport, cytoplasm-ER membrane, no gene assigned.
- NAD [cytoplasm] ⇌ NAD [endoplasmic reticulum membrane]. NAD transport, cytoplasm-ER membrane, no gene assigned.
- glycerol 3-phosphate [cytoplasm] ⇌ glycerol 3-phosphate [endoplasmic reticulum membrane]. glycerol 3-phosphate transport, cytoplasm-ER membrane, no gene assigned.
- diphosphate [cytoplasm] ⇌ diphosphate [endoplasmic reticulum membrane]. diphosphate transport, cytoplasm-ER membrane, no gene assigned.
- phosphate [cytoplasm] ⇌ phosphate [endoplasmic reticulum membrane]. phosphate transport, cytoplasm-ER membrane, no gene assigned.
- CDP [cytoplasm] ⇌ CDP [endoplasmic reticulum membrane]. CDP transport, cytoplasm-ER membrane, no gene assigned.
- CMP [cytoplasm] ⇌ CMP [endoplasmic reticulum membrane]. CMP transport, cytoplasm-ER membrane, no gene assigned.
- CDP-ethanolamine [cytoplasm] ⇌ CDP-ethanolamine [endoplasmic reticulum membrane]. CDP-ethanolamine transport, cytoplasm-ER membrane, no gene assigned.
- CDP-choline [cytoplasm] ⇌ CDP-choline [endoplasmic reticulum membrane]. CDP-choline transport, cytoplasm-ER membrane, no gene assigned.
- ATP [cytoplasm] ⇌ ATP [endoplasmic reticulum membrane]. ATP transport, cytoplasm-ER membrane, no gene assigned.
- AMP [cytoplasm] ⇌ AMP [endoplasmic reticulum membrane]. AMP transport, cytoplasm-ER membrane, no gene assigned.
- 1-phosphatidyl-1D-myo-inositol (1-16:0, 2-16:1) [cytoplasm] ⇌ 1-phosphatidyl-1D-myo-inositol (1-16:0, 2-16:1) [endoplasmic reticulum membrane]. 1-phosphatidyl-1D-myo-inositol (1-16:0, 2-16:1) transport, cytoplasm-ER membrane, no gene assigned.
- 1-phosphatidyl-1D-myo-inositol (1-16:0, 2-16:1) [endoplasmic reticulum membrane] ⇌ 1-phosphatidyl-1D-myo-inositol (1-16:0, 2-16:1) [Golgi membrane]. 1-phosphatidyl-1D-myo-inositol (1-16:0, 2-16:1) transport, ER membrane-Golgi membrane, no gene assigned.
- mannosylinositol phosphorylceramide A (C24) [Golgi] + 1-phosphatidyl-1D-myo-inositol (1-16:0, 2-16:1) [Golgi membrane] → inositol phosphomannosylinositol phosphoceramide A (C24) [Golgi] + diglyceride (1-16:0, 2-16:1) [Golgi membrane]. inositolphosphotransferase (PI (1-16:0, 2-16:1) MIPC-A (C24)), encoded by IPT1 [YDR072C].
- inositol phosphomannosylinositol phosphoceramide A (C24) [Golgi] → 0.284483 C18:0 chain [cytoplasm] + 0.368644 C24:0 chain [cytoplasm] + 1.29853 inositol phosphomannosylinositol phosphoceramide backbone [Golgi]. inositol phosphomannosylinositol phosphoceramide A (C24) [Golgi] SLIME rxn, no gene assigned.
- inositol phosphomannosylinositol phosphoceramide backbone [Golgi] → inositol phosphomannosylinositol phosphoceramide backbone [cytoplasm]. inositol phosphomannosylinositol phosphoceramide transport, no gene assigned.
- inositol phosphomannosylinositol phosphoceramide A (C24) [Golgi] ⇌ inositol phosphomannosylinositol phosphoceramide A (C24) [endoplasmic reticulum]. M(IP)2C transport, no gene assigned.
- mannosylinositol phosphorylceramide A (C26) [Golgi] + 1-phosphatidyl-1D-myo-inositol (1-16:0, 2-16:1) [Golgi membrane] → inositol phosphomannosylinositol phosphoceramide A (C26) [Golgi] + diglyceride (1-16:0, 2-16:1) [Golgi membrane]. inositolphosphotransferase (PI (1-16:0, 2-16:1) MIPC-A (C26)), encoded by IPT1 [YDR072C].
- inositol phosphomannosylinositol phosphoceramide A (C26) [Golgi] → 0.284483 C18:0 chain [cytoplasm] + 0.396698 C26:0 chain [cytoplasm] + 1.32658 inositol phosphomannosylinositol phosphoceramide backbone [Golgi]. inositol phosphomannosylinositol phosphoceramide A (C26) [Golgi] SLIME rxn, no gene assigned.
- inositol phosphomannosylinositol phosphoceramide A (C26) [Golgi] ⇌ inositol phosphomannosylinositol phosphoceramide A (C26) [endoplasmic reticulum]. M(IP)2C transport, no gene assigned.
- mannosylinositol phosphorylceramide B' (C24) [Golgi] + 1-phosphatidyl-1D-myo-inositol (1-16:0, 2-16:1) [Golgi membrane] → inositol phosphomannosylinositol phosphoceramide B' (C24) [Golgi] + diglyceride (1-16:0, 2-16:1) [Golgi membrane]. inositolphosphotransferase (PI (1-16:0, 2-16:1) MIPC-B' (C24)), encoded by IPT1 [YDR072C].
- inositol phosphomannosylinositol phosphoceramide B' (C24) [Golgi] → 0.284483 C18:0 chain [cytoplasm] + 0.368644 C24:0 chain [cytoplasm] + 1.31453 inositol phosphomannosylinositol phosphoceramide backbone [Golgi]. inositol phosphomannosylinositol phosphoceramide B' (C24) [Golgi] SLIME rxn, no gene assigned.
- inositol phosphomannosylinositol phosphoceramide B' (C24) [Golgi] ⇌ inositol phosphomannosylinositol phosphoceramide B' (C24) [endoplasmic reticulum]. M(IP)2C transport, no gene assigned.
- mannosylinositol phosphorylceramide B' (C26) [Golgi] + 1-phosphatidyl-1D-myo-inositol (1-16:0, 2-16:1) [Golgi membrane] → inositol phosphomannosylinositol phosphoceramide B' (C26) [Golgi] + diglyceride (1-16:0, 2-16:1) [Golgi membrane]. inositolphosphotransferase (PI (1-16:0, 2-16:1) MIPC-B' (C26)), encoded by IPT1 [YDR072C].
- inositol phosphomannosylinositol phosphoceramide B' (C26) [Golgi] → 0.284483 C18:0 chain [cytoplasm] + 0.396698 C26:0 chain [cytoplasm] + 1.34258 inositol phosphomannosylinositol phosphoceramide backbone [Golgi]. inositol phosphomannosylinositol phosphoceramide B' (C26) [Golgi] SLIME rxn, no gene assigned.
- inositol phosphomannosylinositol phosphoceramide B' (C26) [Golgi] ⇌ inositol phosphomannosylinositol phosphoceramide B' (C26) [endoplasmic reticulum]. M(IP)2C transport, no gene assigned.
- mannosylinositol phosphorylceramide B (C24) [Golgi] + 1-phosphatidyl-1D-myo-inositol (1-16:0, 2-16:1) [Golgi membrane] → inositol phosphomannosylinositol phosphoceramide B (C24) [Golgi] + diglyceride (1-16:0, 2-16:1) [Golgi membrane]. inositolphosphotransferase (PI (1-16:0, 2-16:1) MIPC-B (C24)), encoded by IPT1 [YDR072C].
- inositol phosphomannosylinositol phosphoceramide B (C24) [Golgi] → 0.284483 C18:0 chain [cytoplasm] + 0.368644 C24:0 chain [cytoplasm] + 1.31453 inositol phosphomannosylinositol phosphoceramide backbone [Golgi]. inositol phosphomannosylinositol phosphoceramide B (C24) [Golgi] SLIME rxn, no gene assigned.
- inositol phosphomannosylinositol phosphoceramide B (C24) [Golgi] ⇌ inositol phosphomannosylinositol phosphoceramide B (C24) [endoplasmic reticulum]. M(IP)2C transport, no gene assigned.
- mannosylinositol phosphorylceramide B (C26) [Golgi] + 1-phosphatidyl-1D-myo-inositol (1-16:0, 2-16:1) [Golgi membrane] → inositol phosphomannosylinositol phosphoceramide B (C26) [Golgi] + diglyceride (1-16:0, 2-16:1) [Golgi membrane]. inositolphosphotransferase (PI (1-16:0, 2-16:1) MIPC-B (C26)), encoded by IPT1 [YDR072C].
- inositol phosphomannosylinositol phosphoceramide B (C26) [Golgi] → 0.284483 C18:0 chain [cytoplasm] + 0.396698 C26:0 chain [cytoplasm] + 1.34258 inositol phosphomannosylinositol phosphoceramide backbone [Golgi]. inositol phosphomannosylinositol phosphoceramide B (C26) [Golgi] SLIME rxn, no gene assigned.
- inositol phosphomannosylinositol phosphoceramide B (C26) [Golgi] ⇌ inositol phosphomannosylinositol phosphoceramide B (C26) [endoplasmic reticulum]. M(IP)2C transport, no gene assigned.
- mannosylinositol phosphorylceramide C (C24) [Golgi] + 1-phosphatidyl-1D-myo-inositol (1-16:0, 2-16:1) [Golgi membrane] → inositol phosphomannosylinositol phosphoceramide C (C24) [Golgi] + diglyceride (1-16:0, 2-16:1) [Golgi membrane]. inositolphosphotransferase (PI (1-16:0, 2-16:1) MIPC-C (C24)), encoded by IPT1 [YDR072C].
- inositol phosphomannosylinositol phosphoceramide C (C24) [Golgi] → 0.284483 C18:0 chain [cytoplasm] + 0.368644 C24:0 chain [cytoplasm] + 1.33053 inositol phosphomannosylinositol phosphoceramide backbone [Golgi]. inositol phosphomannosylinositol phosphoceramide C (C24) [Golgi] SLIME rxn, no gene assigned.
- inositol phosphomannosylinositol phosphoceramide C (C24) [Golgi] ⇌ inositol phosphomannosylinositol phosphoceramide C (C24) [endoplasmic reticulum]. M(IP)2C transport, no gene assigned.
- mannosylinositol phosphorylceramide C (C26) [Golgi] + 1-phosphatidyl-1D-myo-inositol (1-16:0, 2-16:1) [Golgi membrane] → inositol phosphomannosylinositol phosphoceramide C (C26) [Golgi] + diglyceride (1-16:0, 2-16:1) [Golgi membrane]. inositolphosphotransferase (PI (1-16:0, 2-16:1) MIPC-C (C26)), encoded by IPT1 [YDR072C].
- inositol phosphomannosylinositol phosphoceramide C (C26) [Golgi] → 0.284483 C18:0 chain [cytoplasm] + 0.396698 C26:0 chain [cytoplasm] + 1.35858 inositol phosphomannosylinositol phosphoceramide backbone [Golgi]. inositol phosphomannosylinositol phosphoceramide C (C26) [Golgi] SLIME rxn, no gene assigned.
- inositol phosphomannosylinositol phosphoceramide C (C26) [Golgi] ⇌ inositol phosphomannosylinositol phosphoceramide C (C26) [endoplasmic reticulum]. M(IP)2C transport, no gene assigned.
- mannosylinositol phosphorylceramide D (C24) [Golgi] + 1-phosphatidyl-1D-myo-inositol (1-16:0, 2-16:1) [Golgi membrane] → inositol phosphomannosylinositol phosphoceramide D (C24) [Golgi] + diglyceride (1-16:0, 2-16:1) [Golgi membrane]. inositolphosphotransferase (PI (1-16:0, 2-16:1) MIPC-D (C24)), encoded by IPT1 [YDR072C].
- inositol phosphomannosylinositol phosphoceramide D (C24) [Golgi] → 0.284483 C18:0 chain [cytoplasm] + 0.368644 C24:0 chain [cytoplasm] + 1.34653 inositol phosphomannosylinositol phosphoceramide backbone [Golgi]. inositol phosphomannosylinositol phosphoceramide D (C24) [Golgi] SLIME rxn, no gene assigned.
- inositol phosphomannosylinositol phosphoceramide D (C24) [Golgi] ⇌ inositol phosphomannosylinositol phosphoceramide D (C24) [endoplasmic reticulum]. M(IP)2C transport, no gene assigned.
- mannosylinositol phosphorylceramide D (C26) [Golgi] + 1-phosphatidyl-1D-myo-inositol (1-16:0, 2-16:1) [Golgi membrane] → inositol phosphomannosylinositol phosphoceramide D (C26) [Golgi] + diglyceride (1-16:0, 2-16:1) [Golgi membrane]. inositolphosphotransferase (PI (1-16:0, 2-16:1) MIPC-D (C26)), encoded by IPT1 [YDR072C].
- inositol phosphomannosylinositol phosphoceramide D (C26) [Golgi] → 0.284483 C18:0 chain [cytoplasm] + 0.396698 C26:0 chain [cytoplasm] + 1.37458 inositol phosphomannosylinositol phosphoceramide backbone [Golgi]. inositol phosphomannosylinositol phosphoceramide D (C26) [Golgi] SLIME rxn, no gene assigned.
- inositol phosphomannosylinositol phosphoceramide D (C26) [Golgi] ⇌ inositol phosphomannosylinositol phosphoceramide D (C26) [endoplasmic reticulum]. M(IP)2C transport, no gene assigned.
- ceramide-1 (C24) [Golgi] + 1-phosphatidyl-1D-myo-inositol (1-16:0, 2-16:1) [Golgi membrane] → inositol-P-ceramide A (C24) [Golgi] + diglyceride (1-16:0, 2-16:1) [Golgi membrane]. IPC synthase (PI (1-16:0, 2-16:1) ceramide-1 (C24)), encoded by KEI1 [YDR367W] and AUR1 [YKL004W].
- inositol-P-ceramide A (C24) [Golgi] → 0.894264 inositol-P-ceramide backbone [Golgi] + 0.284483 C18:0 chain [cytoplasm] + 0.368644 C24:0 chain [cytoplasm]. inositol-P-ceramide A (C24) [Golgi] SLIME rxn, no gene assigned.
- inositol-P-ceramide A (C24) [Golgi] ⇌ inositol-P-ceramide A (C24) [endoplasmic reticulum]. IPC transport, no gene assigned.
- ceramide-1 (C26) [Golgi] + 1-phosphatidyl-1D-myo-inositol (1-16:0, 2-16:1) [Golgi membrane] → inositol-P-ceramide A (C26) [Golgi] + diglyceride (1-16:0, 2-16:1) [Golgi membrane]. IPC synthase (PI (1-16:0, 2-16:1) ceramide-1 (C26)), encoded by KEI1 [YDR367W] and AUR1 [YKL004W].
- inositol-P-ceramide A (C26) [Golgi] → 0.922318 inositol-P-ceramide backbone [Golgi] + 0.284483 C18:0 chain [cytoplasm] + 0.396698 C26:0 chain [cytoplasm]. inositol-P-ceramide A (C26) [Golgi] SLIME rxn, no gene assigned.
- inositol-P-ceramide A (C26) [Golgi] ⇌ inositol-P-ceramide A (C26) [endoplasmic reticulum]. IPC transport, no gene assigned.
- ceramide-2 (C24) [Golgi] + 1-phosphatidyl-1D-myo-inositol (1-16:0, 2-16:1) [Golgi membrane] → inositol-P-ceramide B (C24) [Golgi] + diglyceride (1-16:0, 2-16:1) [Golgi membrane]. IPC synthase (PI (1-16:0, 2-16:1) ceramide-2 (C24)), encoded by KEI1 [YDR367W] and AUR1 [YKL004W].
- inositol-P-ceramide B (C24) [Golgi] → 0.910264 inositol-P-ceramide backbone [Golgi] + 0.284483 C18:0 chain [cytoplasm] + 0.368644 C24:0 chain [cytoplasm]. inositol-P-ceramide B (C24) [Golgi] SLIME rxn, no gene assigned.
- inositol-P-ceramide B (C24) [Golgi] ⇌ inositol-P-ceramide B (C24) [endoplasmic reticulum]. IPC transport, no gene assigned.
- ceramide-2 (C26) [Golgi] + 1-phosphatidyl-1D-myo-inositol (1-16:0, 2-16:1) [Golgi membrane] → inositol-P-ceramide B (C26) [Golgi] + diglyceride (1-16:0, 2-16:1) [Golgi membrane]. IPC synthase (PI (1-16:0, 2-16:1) ceramide-2 (C26)), encoded by KEI1 [YDR367W] and AUR1 [YKL004W].
- inositol-P-ceramide B (C26) [Golgi] → 0.938317 inositol-P-ceramide backbone [Golgi] + 0.284483 C18:0 chain [cytoplasm] + 0.396698 C26:0 chain [cytoplasm]. inositol-P-ceramide B (C26) [Golgi] SLIME rxn, no gene assigned.
- inositol-P-ceramide B (C26) [Golgi] ⇌ inositol-P-ceramide B (C26) [endoplasmic reticulum]. IPC transport, no gene assigned.
- ceramide-4 (C24) [Golgi] + 1-phosphatidyl-1D-myo-inositol (1-16:0, 2-16:1) [Golgi membrane] → inositol-P-ceramide D (C24) [Golgi] + diglyceride (1-16:0, 2-16:1) [Golgi membrane]. IPC synthase (PI (1-16:0, 2-16:1) ceramide-4 (C24)), encoded by KEI1 [YDR367W] and AUR1 [YKL004W].
- inositol-P-ceramide D (C24) [Golgi] → 0.942262 inositol-P-ceramide backbone [Golgi] + 0.284483 C18:0 chain [cytoplasm] + 0.368644 C24:0 chain [cytoplasm]. inositol-P-ceramide D (C24) [Golgi] SLIME rxn, no gene assigned.
- inositol-P-ceramide D (C24) [Golgi] ⇌ inositol-P-ceramide D (C24) [endoplasmic reticulum]. IPC transport, no gene assigned.
- ceramide-4 (C26) [Golgi] + 1-phosphatidyl-1D-myo-inositol (1-16:0, 2-16:1) [Golgi membrane] → inositol-P-ceramide D (C26) [Golgi] + diglyceride (1-16:0, 2-16:1) [Golgi membrane]. IPC synthase (PI (1-16:0, 2-16:1) ceramide-4 (C26)), encoded by KEI1 [YDR367W] and AUR1 [YKL004W].
- inositol-P-ceramide D (C26) [Golgi] → 0.970316 inositol-P-ceramide backbone [Golgi] + 0.284483 C18:0 chain [cytoplasm] + 0.396698 C26:0 chain [cytoplasm]. inositol-P-ceramide D (C26) [Golgi] SLIME rxn, no gene assigned.
- inositol-P-ceramide D (C26) [Golgi] ⇌ inositol-P-ceramide D (C26) [endoplasmic reticulum]. IPC transport, no gene assigned.
- 1-phosphatidyl-1D-myo-inositol (1-16:0, 2-16:1) [endoplasmic reticulum membrane] ⇌ 1-phosphatidyl-1D-myo-inositol (1-16:0, 2-16:1) [vacuolar membrane]. 1-phosphatidyl-1D-myo-inositol (1-16:0, 2-16:1) transport, ER membrane-vacuolar membrane, no gene assigned.
- 1-phosphatidyl-1D-myo-inositol (1-16:0, 2-16:1) [endoplasmic reticulum membrane] ⇌ 1-phosphatidyl-1D-myo-inositol (1-16:0, 2-16:1) [cell envelope]. 1-phosphatidyl-1D-myo-inositol (1-16:0, 2-16:1) transport, ER membrane-cell envelope, no gene assigned.
- 1-phosphatidyl-1D-myo-inositol (1-16:0, 2-16:1) [endoplasmic reticulum membrane] ⇌ 1-phosphatidyl-1D-myo-inositol (1-16:0, 2-16:1) [nucleus]. 1-phosphatidyl-1D-myo-inositol (1-16:0, 2-16:1) transport, ER membrane-nucleus, no gene assigned.
- 1-phosphatidyl-1D-myo-inositol (1-16:1, 2-16:1) [cytoplasm] ⇌ 1-phosphatidyl-1D-myo-inositol (1-16:1, 2-16:1) [endoplasmic reticulum membrane]. 1-phosphatidyl-1D-myo-inositol (1-16:1, 2-16:1) transport, cytoplasm-ER membrane, no gene assigned.
- 1-phosphatidyl-1D-myo-inositol (1-16:1, 2-16:1) [endoplasmic reticulum membrane] ⇌ 1-phosphatidyl-1D-myo-inositol (1-16:1, 2-16:1) [Golgi membrane]. 1-phosphatidyl-1D-myo-inositol (1-16:1, 2-16:1) transport, ER membrane-Golgi membrane, no gene assigned.
- mannosylinositol phosphorylceramide A (C24) [Golgi] + 1-phosphatidyl-1D-myo-inositol (1-16:1, 2-16:1) [Golgi membrane] → inositol phosphomannosylinositol phosphoceramide A (C24) [Golgi] + diglyceride (1-16:1, 2-16:1) [Golgi membrane]. inositolphosphotransferase (PI (1-16:1, 2-16:1) MIPC-A (C24)), encoded by IPT1 [YDR072C].
- mannosylinositol phosphorylceramide A (C26) [Golgi] + 1-phosphatidyl-1D-myo-inositol (1-16:1, 2-16:1) [Golgi membrane] → inositol phosphomannosylinositol phosphoceramide A (C26) [Golgi] + diglyceride (1-16:1, 2-16:1) [Golgi membrane]. inositolphosphotransferase (PI (1-16:1, 2-16:1) MIPC-A (C26)), encoded by IPT1 [YDR072C].
- mannosylinositol phosphorylceramide B' (C24) [Golgi] + 1-phosphatidyl-1D-myo-inositol (1-16:1, 2-16:1) [Golgi membrane] → inositol phosphomannosylinositol phosphoceramide B' (C24) [Golgi] + diglyceride (1-16:1, 2-16:1) [Golgi membrane]. inositolphosphotransferase (PI (1-16:1, 2-16:1) MIPC-B' (C24)), encoded by IPT1 [YDR072C].